# Cardiolipin Biosynthesis CL(i-13:0/14:0/i-20:0/i-24:0) (PW316419)

Organism: Mus musculus
Category: Metabolic
Propagated by homology from PW233367

## Summary
Cardiolipin (CL) is an important component of the inner mitochondrial membrane where it constitutes about 20% of the total lipid composition. It is essential for the optimal function of numerous enzymes that are involved in mitochondrial energy metabolism (Wikipedia). Cardiolipin biosynthesis occurs mainly in the mitochondria, but there also exists an alternative synthesis route for CDP-diacylglycerol that takes place in the endoplasmic reticulum. This second route may supplement this pathway. All membrane-localized enzymes are coloured dark green in the image. First, dihydroxyacetone phosphate (or glycerone phosphate) from glycolysis is used by the cytosolic enzyme glycerol-3-phosphate dehydrogenase [NAD(+)] to synthesize sn-glycerol 3-phosphate. Second, the mitochondrial outer membrane enzyme glycerol-3-phosphate acyltransferase esterifies an acyl-group to the sn-1 position of sn-glycerol 3-phosphate to form 1-acyl-sn-glycerol 3-phosphate (lysophosphatidic acid or LPA). Third, the enzyme 1-acyl-sn-glycerol-3-phosphate acyltransferase converts LPA into phosphatidic acid (PA or 1,2-diacyl-sn-glycerol 3-phosphate) by esterifying an acyl-group to the sn-2 position of the glycerol backbone. PA is then transferred to the inner mitochondrial membrane to continue cardiolipin synthesis. Fourth, magnesium-dependent phosphatidate cytidylyltransferase catalyzes the conversion of PA into CDP-diacylglycerol. Fifth, CDP-diacylglycerol--glycerol-3-phosphate 3-phosphatidyltransferase synthesizes phosphatidylglycerophosphate (PGP). Sixth, phosphatidylglycerophosphatase and protein-tyrosine phosphatase dephosphorylates PGP to form phosphatidylglycerol (PG). Last, cardiolipin synthase catalyzes the synthesis of cardiolipin by transferring a phosphatidyl group from a second CDP-diacylglycerol to PG. It requires a divalent metal cation cofactor.

## Reactions among these elements
1. Dihydroxyacetone phosphate + NADH => Glycerol 3-phosphate + NAD; catalysed by Glycerol-3-phosphate dehydrogenase [NAD(+)], cytoplasmic (Gpd1)
2. Isotridecanoyl-CoA + Glycerol 3-phosphate => Coenzyme A + LysoPA(i-13:0/0:0); catalysed by Glycerol-3-phosphate acyltransferase

## Proteins
Glycerol-3-phosphate dehydrogenase [NAD(+)], cytoplasmic (Gpd1, P13707); Glycerol-3-phosphate dehydrogenase [NAD(+)], cytoplasmic (Gpd1, Q5DTS5); 1-Acyl-sn-glycerol-3-phosphate acyltransferase epsilon (Agpat5, Q9D1E8); 1-acyl-sn-glycerol-3-phosphate acyltransferase epsilon (Agpat5, Q8CGN6); Phosphatidate cytidylyltransferase 2 (Cds2, Q99L43); Phosphatidate cytidylyltransferase 2 (Cds2, Q6NSU1); CDP-diacylglycerol--glycerol-3-phosphate 3-phosphatidyltransferase, mitochondrial (Pgs1, Q8BHF7); CDP-diacylglycerol--glycerol-3-phosphate 3-phosphatidyltransferase, mitochondrial (Pgs1, Q8R4R7); Phosphatidylglycerophosphatase and protein-tyrosine phosphatase 1 (Ptpmt1, Q66GT5); Phosphatidylglycerophosphatase and protein-tyrosine phosphatase 1 (Ptpmt1, Q9D622); Glycerol-3-phosphate acyltransferase; Cardiolipin synthase

## Genes in the diagram
Gpam, Crls1

## Metabolites
CDP-DG(i-20:0/i-24:0); Coenzyme A; Cytidine monophosphate; Cytidine triphosphate; Dihydroxyacetone phosphate; Glycerol 3-phosphate; Hydrogen Ion; Isotridecanoyl-CoA; LysoPA(i-13:0/0:0); NAD; NADH; PG(16:0/16:0); Phosphate; Pyrophosphate; Tetradecanoyl-CoA ; Water